One subsystem of AGORA2 Helicobacter pylori 2017, a genome-scale metabolic model of Helicobacter pylori 2017, version 2.01: 8 reactions and 8 genes.
Reactions are grouped by the subsystem they have in other AGORA2 strains.

reaction | equation | compartment | EC | gene rule | PMID
8-amino-7-oxononanoate synthase | L-alanine + H+ + Pimeloyl-CoA <-> 8-Amino-7-oxononanoate + CO2 + CoA | cytoplasm | 2.3.1.47 | - | -
adenosylmethionine-8-amino-7-oxononanoate transaminase | 8-Amino-7-oxononanoate + S-Adenosyl-L-methionine <-> S-Adenosyl-4-methylthio-2-oxobutanoate + 7,8-Diaminononanoate | cytoplasm | 2.6.1.62 | 985081.3.985.peg | -
dethiobiotin synthase | ATP + CO2 + 7,8-Diaminononanoate -> ADP + Dethiobiotin + 3 H+ + phosphate | cytoplasm | 6.3.3.3 | 985081.3.32.peg | -
Biotin synthase | S-Adenosyl-L-methionine + Dethiobiotin + Sulfur -> Biotin + 5-Deoxyadenosine + H+ + L-methionine | cytoplasm | 2.8.1.6 | 985081.3.1388.peg | -
Biotin sulfoxide reductase | d-biotin d-sulfoxide + H+ + NADH -> Biotin + H2O + NAD+ | cytoplasm | 1.-.-.- | HP2017_RS04870 or WP_000028243.1 | -
Biotin sulfoxide reductase | d-biotin d-sulfoxide + H+ + NADPH -> Biotin + H2O + NADP+ | cytoplasm | 1.-.-.- | WP_000028243.1 or HP2017_RS04870 | -
biotin-carboxyl-carrier-protein:carbon-dioxide ligase (ADP-forming) | Holocarboxylase (biotin covalent bound to Lys residue of apoC) + ATP + Bicarbonate -> ADP + Carboxybiotin-carboxyl-carrier protein + H+ + phosphate | cytoplasm | - | HP2017_RS05055 and unknown genes and HP2017_RS05050 | -
Malonyl-CoA methyltransferase BioC | S-Adenosyl-L-methionine + Malonyl-CoA -> S-Adenosyl-L-homocysteine + Malonyl-CoA methyl ester | cytoplasm | 2.1.1.197 | 985081.3.1252_2.peg | -

Subsystem: Biotin metabolism